Methionine Metabolism in Acinetobacter johnsonii XBB1
Subsystem of EMBL GEMs Acinetobacter johnsonii XBB1, a genome-scale metabolic model of Acinetobacter johnsonii XBB1. It holds 19 reactions and 16 genes.
The model file names no subsystems; reactions are grouped by the subsystem or pathway that their identifiers have in BiGG, VMH, KEGG or MetaCyc, so a group may be only a fragment of its pathway.

- Acetyl-CoA + L-Homoserine <-> CoA + O Acetyl L homoserine in the cytosol. Homoserine O trans acetylase (EC 2.3.1.31), encoded by WP_004979039.1 and WP_010325886.1.
- Hydrogen sulfide + O Acetyl L homoserine -> Acetate + H+ + L-Homocysteine in the cytosol. O acetylhomoserine  thiol  lyase (EC 2.5.1.49), encoded by WP_058951618.1.
- S-Adenosyl-L-homocysteine + H2O <-> Adenosine + L-Homocysteine in the cytosol. Adenosylhomocysteinase (EC 3.3.1.1), encoded by WP_010326383.1.
- L-Homocysteine + S-Methyl-L-methionine -> H+ + 2 L-Methionine in the cytosol. Homocysteine Methyltransferase (EC 2.1.1.10), no gene assigned.
- ATP + H2O + L-Methionine -> S-Adenosyl-L-methionine + Phosphate + Diphosphate in the cytosol. Methionine adenosyltransferase (EC 2.5.1.6), encoded by WP_004984924.1.
- S-Adenosyl-L-methionine + Cytosine <-> S-Adenosyl-L-homocysteine + H+ + 5-Methylcytosine in the cytosol. Cytosine 5 methyltransferase (EC 2.1.1.37), no gene assigned.
- S-Adenosyl-L-homocysteine + H2O -> Adenine + S-Ribosyl-L-homocysteine in the cytosol. S-adenosylhomocysteine nucleosidase (EC 3.2.2.9), encoded by WP_058952462.1.
- S-Ribosyl-L-homocysteine -> 4,5-dihydroxy-2,3-pentanedione + L-Homocysteine in the cytosol. S-ribosylhomocysteine cleavage enzyme (EC 4.4.1.21), no gene assigned.
- 4,5-dihydroxy-2,3-pentanedione -> (2R,4S)-2-methyl-2,4-dihydroxydihydrofuran-3-one in the cytosol. 4,5-dihydroxy-2,3-pentanedione cyclization (spontaneous), spontaneous (no gene).
- H2O + (2R,4S)-2-methyl-2,4-dihydroxydihydrofuran-3-one -> (2R,4S)-2-methyl-2,3,3,4-tetrahydroxytetrahydrofuran in the cytosol. (2R,4S)-2-methyl-2,3,3,4-tetrahydroxytetrahydrofuran synthesis (spontaneous), spontaneous (no gene).
- 5-Methyltetrahydrofolate + L-Homocysteine -> H+ + L-Methionine + 5,6,7,8-Tetrahydrofolate in the cytosol. Methionine synthase (EC 2.1.1.13), encoded by WP_058952105.1.
- H2O + L-Methionine -> 2-Oxobutanoate + Ammonium + Methanethiol in the cytosol. Methionine g lyase (EC 4.4.1.11), encoded by WP_004697048.1.
- Hydrogen peroxide + L-Methionine -> H2O + L-Methionine Sulfoxide in the cytosol. Methionine oxidation (spontaneous), spontaneous (no gene).
- L-Methionine Sulfoxide + Reduced thioredoxin -> H2O + L-Methionine + Oxidized thioredoxin in the cytosol. L-methionine-S-oxide reductase (EC 1.8.4.14), encoded by WP_003464965.1 or WP_003464967.1 or WP_010325870.1 or (WP_004692264.1 and WP_010325870.1) or (WP_010325870.1 and WP_010327558.1).
- Hydrogen peroxide + L-Methionine -> H2O + L-methionine-R-sulfoxide in the cytosol. Methionine oxidation 2 (spontaneous), spontaneous (no gene).
- L-methionine-R-sulfoxide + Reduced thioredoxin -> H2O + L-Methionine + Oxidized thioredoxin in the cytosol. L-methionine-R-sulfoxide reductase (EC 1.8.4.14), encoded by WP_003464965.1 or WP_005399615.1 or (WP_004692264.1 and WP_005399615.1) or (WP_005399615.1 and WP_010327558.1).
- 5-Methyltetrahydrofolate + L-Homocysteine -> L-Methionine + 5,6,7,8-Tetrahydrofolate in the cytosol. METS (EC 2.1.1.13), encoded by WP_058952105.1.
- L-Cysteine + O Acetyl L homoserine -> Acetate + L-Cystathionine + H+ in the cytosol. Metb1 (EC 2.5.1.48), no gene assigned.
- L-Cystathionine + H2O -> L-Homocysteine + Ammonium + Pyruvate in the cytosol. Cystathionine b-lyase (EC 4.4.1.8), encoded by WP_010327594.1 or WP_058951483.1.